Pathway: Nicotinate and nicotinamide metabolism - Acinetobacter baumannii AB307-0294
KEGG pathway abb00760
Organism: Acinetobacter baumannii AB307-0294 (Prokaryotes > Bacteria > other Gammaproteobacteria > Acinetobacter)
Genes are placed on KEGG's reference pathway by orthology. The organism may not use every step.
Class: Metabolism > Metabolism of cofactors and vitamins

[NAD biosynthesis, aspartate => quinolinate => NAD (module M00115, partly present)]
Step 1: L-Aspartate => Iminoaspartate. L-Aspartate + Oxygen <=> Iminoaspartate + Hydrogen peroxide (R00481, EC 1.4.3.16). Catalysed by L-aspartate oxidase: nadB (ABBFA_00911). Alternatively: L-Aspartate + NAD+ <=> Iminoaspartate + NADH + H+ (R07410, EC 1.4.1.21). Catalysed by aspartate dehydrogenase: nadX (ABBFA_02632). Alternatively: L-Aspartate + NADP+ <=> Iminoaspartate + NADPH + H+ (R07407, EC 1.4.1.21). Catalysed by aspartate dehydrogenase: nadX.
Step 2: Iminoaspartate => Quinolinate. Quinolinate + 2 H2O + Orthophosphate <=> Iminoaspartate + Glycerone phosphate (R04292, EC 2.5.1.72). Catalysed by quinolinate synthase: nadA (ABBFA_02879).
Step 3: Quinolinate => Nicotinate D-ribonucleotide. Nicotinate D-ribonucleotide + Diphosphate + CO2 <=> Quinolinate + 5-Phospho-alpha-D-ribose 1-diphosphate (R03348, EC 2.4.2.19). Catalysed by nicotinate-nucleotide pyrophosphorylase (carboxylating): nadC (ABBFA_03436).
Step 4: Nicotinate D-ribonucleotide <=> Deamino-NAD+. Reaction R03005. No gene is listed for this step.
Step 5: Deamino-NAD+ => NAD+. ATP + Deamino-NAD+ + L-Glutamine + H2O <=> AMP + Diphosphate + NAD+ + L-Glutamate (R00257, EC 6.3.5.1). Catalysed by NAD+ synthase (glutamine-hydrolysing): nadE (ABBFA_02732).

[Further reactions]
Succinate semialdehyde => Succinate. Succinate semialdehyde + NAD+ + H2O <=> Succinate + NADH + H+ (R00713, EC 1.2.1.16). Catalysed by succinate-semialdehyde dehydrogenase / glutarate-semialdehyde dehydrogenase: gabD_1 (ABBFA_00200), davD (ABBFA_02128), gabD_2 (ABBFA_02736).
Succinate semialdehyde => Succinate. Succinate semialdehyde + NADP+ + H2O <=> Succinate + NADPH + H+ (R00714, EC 1.2.1.16, 1.2.1.79). Catalysed by succinate-semialdehyde dehydrogenase / glutarate-semialdehyde dehydrogenase: gabD_1, davD, gabD_2.
Nicotinate D-ribonucleotide <=> Nicotinate. Nicotinate D-ribonucleotide + Diphosphate + ADP + Orthophosphate <=> Nicotinate + 5-Phospho-alpha-D-ribose 1-diphosphate + ATP + H2O + H+ (R01724, EC 6.3.4.21). Catalysed by nicotinate phosphoribosyltransferase: pncB2 (ABBFA_00097).
Nicotinate D-ribonucleotide => Nicotinate D-ribonucleoside. Nicotinate D-ribonucleotide + H2O <=> Nicotinate D-ribonucleoside + Orthophosphate (R03346, EC 3.1.3.5). Catalysed by 5'-nucleotidase: yhcR (ABBFA_01713); 5'/3'-nucleotidase: surE_1 (ABBFA_01011).
Deamino-NAD+ => Nicotinate D-ribonucleotide. Deamino-NAD+ + H2O <=> AMP + Nicotinate D-ribonucleotide (R03004, EC 3.6.1.22, 3.6.1.9). Catalysed by NAD+ diphosphatase: nudC (ABBFA_02466); nucleoside triphosphate diphosphatase: mazG (ABBFA_02954).
Nicotinamide => Nicotinate. Nicotinamide + H2O <=> Nicotinate + Ammonia (R01268, EC 3.5.1.19). Catalysed by nicotinamidase/pyrazinamidase: rutB (ABBFA_00058).
NAD+ => Nicotinamide D-ribonucleotide. NAD+ + H2O <=> AMP + Nicotinamide D-ribonucleotide (R00103, EC 3.6.1.22, 3.6.1.9). Catalysed by NAD+ diphosphatase: nudC; nucleoside triphosphate diphosphatase: mazG.
NAD+ => NADP+. ATP + NAD+ <=> ADP + NADP+ (R00104, EC 2.7.1.23). Catalysed by NAD+ kinase: ppnK (ABBFA_01145).
NAD+ <=> NADP+. NADPH + NAD+ <=> NADP+ + NADH (R00112, EC 1.6.1.1). Catalysed by NAD(P) transhydrogenase: sthA (ABBFA_01096).
NAD+ => Nicotinamide. NAD+ + Histone N6-acetyl-L-lysine + H2O <=> Nicotinamide + Histone-L-lysine + O-Acetyl-ADP-ribose + H+ (R10633, EC 2.3.1.286). Catalysed by NAD-dependent protein deacetylase/lipoamidase: cobB (ABBFA_01922).
NAD+ => Nicotinamide. NAD+ + Protein N6-acetyl-L-lysine + H2O <=> Nicotinamide + Protein lysine + O-Acetyl-ADP-ribose + H+ (R10634, EC 2.3.1.286). Catalysed by NAD-dependent protein deacetylase/lipoamidase: cobB.
NAD+ <=> NADP+. NADPH + NAD+ + H+ <=> NADP+ + NADH + H+ (R13176, EC 7.1.1.1). Catalysed by proton-translocating NAD(P)+ transhydrogenase subunit alpha: pntA (ABBFA_02967), pntAA (ABBFA_02968); proton-translocating NAD(P)+ transhydrogenase subunit beta: pntB (ABBFA_02966).
Nicotinamide D-ribonucleotide <=> Nicotinamide. Nicotinamide D-ribonucleotide + Diphosphate <=> Nicotinamide + 5-Phospho-alpha-D-ribose 1-diphosphate (R01271, EC 2.4.2.12). Catalysed by nicotinamide phosphoribosyltransferase: ABBFA_01653.
Nicotinamide D-ribonucleotide => Nicotinate D-ribonucleotide. Nicotinamide D-ribonucleotide + H2O <=> Nicotinate D-ribonucleotide + Ammonia (R02322, EC 3.5.1.42). Catalysed by nicotinamide-nucleotide amidase: ABBFA_02074, pncC (ABBFA_02359).
Nicotinamide D-ribonucleotide => Nicotinamide-beta-riboside. Nicotinamide D-ribonucleotide + H2O <=> Nicotinamide-beta-riboside + Orthophosphate (R02323, EC 3.1.3.5). Catalysed by 5'-nucleotidase: yhcR; 5'/3'-nucleotidase: surE_1.
